A KEGG organism pathway
Organism: Yersinia enterocolitica FORC_002 (Prokaryotes > Bacteria > Enterobacteria > Yersinia) (part 3 of 3)
Derived from the reference map by orthology, which does not show that the pathway is active here.

Further reactions
1,2-Diacyl-sn-glycerol <=> Phosphatidate. ATP + 1,2-Diacyl-sn-glycerol <=> ADP + Phosphatidate (R02240, EC 2.7.1.107). Catalysed by diacylglycerol kinase (ATP): FORC2_0332.
Phosphatidylcholine <=> (9Z,12Z,15Z)-Octadecatrienoic acid. Phosphatidylcholine + H2O <=> 1-Acyl-sn-glycero-3-phosphocholine + (9Z,12Z,15Z)-Octadecatrienoic acid (R07859, EC 3.1.1.4). Catalysed by phospholipase A1/A2: FORC2_3898.
Phosphatidylcholine <=> (9Z,12Z,15Z)-Octadecatrienoic acid. Phosphatidylcholine + H2O <=> 2-Acyl-sn-glycero-3-phosphocholine + (9Z,12Z,15Z)-Octadecatrienoic acid (R07860, EC 3.1.1.32). Catalysed by phospholipase A1/A2: FORC2_3898.
ADP <=> ATP. ATP + NDP <=> ADP + Nucleoside triphosphate (R00331, EC 2.7.4.6). Catalysed by nucleoside-diphosphate kinase: FORC2_1083.
L-Glutamate 5-semialdehyde <=> L-Glutamyl 5-phosphate. L-Glutamate 5-semialdehyde + Orthophosphate + NADP+ <=> L-Glutamyl 5-phosphate + NADPH + H+ (R03313, EC 1.2.1.41). Catalysed by glutamate-5-semialdehyde dehydrogenase: FORC2_3157.
N-Acetyl-L-glutamate 5-semialdehyde <=> N-Acetyl-L-glutamate 5-phosphate. N-Acetyl-L-glutamate 5-semialdehyde + Orthophosphate + NADP+ <=> N-Acetyl-L-glutamate 5-phosphate + NADPH + H+ (R03443, EC 1.2.1.38). Catalysed by N-acetyl-gamma-glutamyl-phosphate reductase: FORC2_3982.
L-Ornithine <=> Putrescine. L-Ornithine <=> Putrescine + CO2 (R00670, EC 4.1.1.17). Catalysed by ornithine decarboxylase: FORC2_0685, FORC2_0695, FORC2_3632.
S-Adenosylmethioninamine + Putrescine <=> Spermidine. S-Adenosylmethioninamine + Putrescine <=> 5'-Methylthioadenosine + Spermidine (R01920, EC 2.5.1.16). Catalysed by spermidine synthase: FORC2_3388.
sn-Glycerol 3-phosphate <=> Glycerone phosphate. sn-Glycerol 3-phosphate + NAD+ <=> Glycerone phosphate + NADH + H+ (R00842, EC 1.1.1.94). Catalysed by glycerol-3-phosphate dehydrogenase (NAD(P)+): FORC2_4017.
sn-Glycerol 3-phosphate <=> Glycerone phosphate. sn-Glycerol 3-phosphate + NADP+ <=> Glycerone phosphate + NADPH + H+ (R00844, EC 1.1.1.94). Catalysed by glycerol-3-phosphate dehydrogenase (NAD(P)+): FORC2_4017.
sn-Glycerol 3-phosphate <=> Glycerone phosphate. sn-Glycerol 3-phosphate + FAD <=> Glycerone phosphate + FADH2 (R00848, EC 1.1.5.3). Catalysed by glycerol-3-phosphate dehydrogenase: FORC2_0188, FORC2_3890; glycerol-3-phosphate dehydrogenase subunit B: FORC2_3889; glycerol-3-phosphate dehydrogenase subunit C: FORC2_3888.
sn-Glycerol 3-phosphate <=> 1-Acyl-sn-glycerol 3-phosphate. sn-Glycerol 3-phosphate + Acyl-CoA <=> 1-Acyl-sn-glycerol 3-phosphate + CoA (R00851, EC 2.3.1.15). Catalysed by glycerol-3-phosphate O-acyltransferase: FORC2_0331.
sn-Glycerol 3-phosphate <=> 1-Acyl-sn-glycerol 3-phosphate. Acyl phosphate + sn-Glycerol 3-phosphate <=> 1-Acyl-sn-glycerol 3-phosphate + Orthophosphate (R12241, EC 2.3.1.275). Catalysed by acyl phosphate:glycerol-3-phosphate acyltransferase: FORC2_0574.
D-Ribulose 5-phosphate <=> D-Xylulose 5-phosphate (R01529, EC 5.1.3.1). Catalysed by ribulose-phosphate 3-epimerase: FORC2_0223.
2-Polyprenyl-6-methoxyphenol <=> 2-Polyprenyl-6-methoxy-1,4-benzoquinone. 2-Polyprenyl-6-methoxyphenol + Oxygen <=> 2-Polyprenyl-6-methoxy-1,4-benzoquinone + H2O (R08773, EC 1.14.13.-). Catalysed by 2-octaprenyl-6-methoxyphenol hydroxylase: FORC2_0740.
2-Polyprenyl-6-methoxy-1,4-benzoquinone <=> 2-Polyprenyl-3-methyl-6-methoxy-1,4-benzoquinone. 2-Polyprenyl-6-methoxy-1,4-benzoquinone + S-Adenosyl-L-methionine <=> 2-Polyprenyl-3-methyl-6-methoxy-1,4-benzoquinone + S-Adenosyl-L-homocysteine (R08774). Catalysed by demethylmenaquinone methyltransferase / 2-methoxy-6-polyprenyl-1,4-benzoquinol methylase: FORC2_3847.
2-Polyprenyl-3-methyl-6-methoxy-1,4-benzoquinone <=> 2-Polyprenyl-3-methyl-5-hydroxy-6-methoxy-1,4-benzoquinone. 2-Polyprenyl-3-methyl-6-methoxy-1,4-benzoquinone + Reduced acceptor + Oxygen <=> 2-Polyprenyl-3-methyl-5-hydroxy-6-methoxy-1,4-benzoquinone + Acceptor + H2O (R08775, EC 1.14.13.-). Catalysed by 3-demethoxyubiquinol 3-hydroxylase: FORC2_2968.
D-Fructose 6-phosphate <=> D-Fructose 1,6-bisphosphate. ATP + D-Fructose 6-phosphate <=> ADP + D-Fructose 1,6-bisphosphate (R00756, EC 2.7.1.11). Catalysed by 6-phosphofructokinase 1: FORC2_4009.
D-Fructose 1,6-bisphosphate <=> Glycerone phosphate + D-Glyceraldehyde 3-phosphate (R01068, EC 4.1.2.13). Catalysed by fructose-bisphosphate aldolase, class II: FORC2_0729.
D-Glyceraldehyde 3-phosphate <=> Glycerone phosphate (R01015, EC 5.3.1.1). Catalysed by triosephosphate isomerase (TIM): FORC2_4006.
D-Glyceraldehyde 3-phosphate <=> 3-Phospho-D-glyceroyl phosphate. D-Glyceraldehyde 3-phosphate + Orthophosphate + NAD+ <=> 3-Phospho-D-glyceroyl phosphate + NADH + H+ (R01061, EC 1.2.1.12). Catalysed by glyceraldehyde 3-phosphate dehydrogenase (phosphorylating): FORC2_1303, FORC2_1915.
D-Glyceraldehyde 3-phosphate + D-Fructose 6-phosphate <=> D-Erythrose 4-phosphate + D-Xylulose 5-phosphate. D-Fructose 6-phosphate + D-Glyceraldehyde 3-phosphate <=> D-Erythrose 4-phosphate + D-Xylulose 5-phosphate (R01067, EC 2.2.1.1). Catalysed by transketolase: FORC2_0726, FORC2_3246, FORC2_3247.
D-Glyceraldehyde 3-phosphate + Sedoheptulose 7-phosphate <=> D-Xylulose 5-phosphate + D-Ribose 5-phosphate. Sedoheptulose 7-phosphate + D-Glyceraldehyde 3-phosphate <=> D-Ribose 5-phosphate + D-Xylulose 5-phosphate (R01641, EC 2.2.1.1). Catalysed by transketolase: FORC2_0726, FORC2_3246, FORC2_3247.
D-Ribose 5-phosphate <=> 5-Phospho-alpha-D-ribose 1-diphosphate. ATP + D-Ribose 5-phosphate <=> AMP + 5-Phospho-alpha-D-ribose 1-diphosphate (R01049, EC 2.7.6.1). Catalysed by ribose-phosphate pyrophosphokinase: FORC2_1832.
D-Ribose 5-phosphate <=> D-Ribulose 5-phosphate (R01056, EC 5.3.1.6). Catalysed by ribose 5-phosphate isomerase A: FORC2_0734.
D-Glyceraldehyde 3-phosphate + Sedoheptulose 7-phosphate <=> D-Erythrose 4-phosphate + D-Fructose 6-phosphate. Sedoheptulose 7-phosphate + D-Glyceraldehyde 3-phosphate <=> D-Erythrose 4-phosphate + D-Fructose 6-phosphate (R08575, EC 2.2.1.2). Catalysed by transaldolase: FORC2_3491.
D-Fructose 6-phosphate <=> D-Fructose 1,6-bisphosphate. D-Fructose 1,6-bisphosphate + H2O <=> D-Fructose 6-phosphate + Orthophosphate (R00762, EC 3.1.3.11). Catalysed by fructose-1,6-bisphosphatase II: FORC2_4001; fructose-1,6-bisphosphatase I: FORC2_3676.
2-Oxoadipate <=> Glutaryl-CoA. 2-Oxoadipate + CoA + NAD+ <=> Glutaryl-CoA + CO2 + NADH + H+ (R01933, EC 1.2.1.-). Catalysed by dihydrolipoyl dehydrogenase: FORC2_3400, FORC2_3971; 2-oxoglutarate dehydrogenase E2 component (dihydrolipoamide succinyltransferase): FORC2_2923.
Indole <=> L-Tryptophan. L-Serine + Indole <=> L-Tryptophan + H2O (R00674, EC 4.2.1.20). Catalysed by tryptophan synthase alpha chain: FORC2_1958; tryptophan synthase beta chain: FORC2_1959.
S-Adenosyl-L-methionine <=> S-Adenosylmethioninamine. S-Adenosyl-L-methionine + H+ <=> S-Adenosylmethioninamine + CO2 (R00178, EC 4.1.1.50). Catalysed by S-adenosylmethionine decarboxylase: FORC2_3389.
L-Arginine <=> L-Citrulline. L-Arginine + H2O <=> L-Citrulline + Ammonia (R00552, EC 3.5.3.6). Catalysed by arginine deiminase: FORC2_3555.
L-Arginine <=> Agmatine. L-Arginine <=> Agmatine + CO2 (R00566, EC 4.1.1.19). Catalysed by arginine decarboxylase: FORC2_0723.
Agmatine <=> N-Carbamoylputrescine. Agmatine + H2O <=> N-Carbamoylputrescine + Ammonia (R01416, EC 3.5.3.12). Catalysed by agmatine deiminase: FORC2_0711.
Prephenate <=> 3-(4-Hydroxyphenyl)pyruvate. Prephenate + NAD+ <=> 3-(4-Hydroxyphenyl)pyruvate + CO2 + NADH + H+ (R01728, EC 1.3.1.12). Catalysed by chorismate mutase / prephenate dehydrogenase: FORC2_3221.
Isocitrate <=> Oxalosuccinate. Isocitrate + NADP+ <=> Oxalosuccinate + NADPH + H+ (R01899, EC 1.1.1.42). Catalysed by isocitrate dehydrogenase: FORC2_1702.
Oxalosuccinate <=> 2-Oxoglutarate. Oxalosuccinate <=> 2-Oxoglutarate + CO2 (R00268, EC 1.1.1.42). Catalysed by isocitrate dehydrogenase: FORC2_1702.
(S)-Malate <=> Fumarate. (S)-Malate <=> Fumarate + H2O (R01082, EC 4.2.1.2). Catalysed by fumarate hydratase, class I: FORC2_0158, FORC2_3273; fumarate hydratase, class II: FORC2_2036.
D-Glucose 1-phosphate <=> alpha-D-Glucose 6-phosphate (R00959, EC 5.4.2.2). Catalysed by phosphoglucomutase: FORC2_2951.
alpha-D-Glucose 6-phosphate <=> beta-D-Glucose 6-phosphate (R02739, EC 5.1.3.15, 5.3.1.9). Catalysed by glucose-6-phosphate 1-epimerase: FORC2_1914; glucose-6-phosphate isomerase: FORC2_0321.
beta-D-Glucose 6-phosphate <=> D-Glucono-1,5-lactone 6-phosphate. beta-D-Glucose 6-phosphate + NADP+ <=> D-Glucono-1,5-lactone 6-phosphate + NADPH + H+ (R02736, EC 1.1.1.363, 1.1.1.49). Catalysed by glucose-6-phosphate 1-dehydrogenase: FORC2_1879.
D-Glucono-1,5-lactone 6-phosphate <=> 6-Phospho-D-gluconate. D-Glucono-1,5-lactone 6-phosphate + H2O <=> 6-Phospho-D-gluconate (R02035, EC 3.1.1.31). Catalysed by 6-phosphogluconolactonase: FORC2_0430, FORC2_2889.
6-Phospho-D-gluconate <=> D-Ribulose 5-phosphate. 6-Phospho-D-gluconate + NADP+ <=> D-Ribulose 5-phosphate + CO2 + NADPH + H+ (R01528, EC 1.1.1.44). Catalysed by 6-phosphogluconate dehydrogenase: FORC2_2756.
6-Phospho-D-gluconate <=> D-Ribulose 5-phosphate. 6-Phospho-D-gluconate + NAD+ <=> D-Ribulose 5-phosphate + CO2 + NADH + H+ (R10221, EC 1.1.1.343). Catalysed by 6-phosphogluconate dehydrogenase: FORC2_2756.
beta-D-Glucose 6-phosphate <=> D-Glucono-1,5-lactone 6-phosphate. beta-D-Glucose 6-phosphate + NAD+ <=> D-Glucono-1,5-lactone 6-phosphate + NADH + H+ (R10907, EC 1.1.1.363). Catalysed by glucose-6-phosphate 1-dehydrogenase: FORC2_1879.
alpha-D-Glucose 6-phosphate <=> beta-D-Fructose 6-phosphate (R02740, EC 5.3.1.9). Catalysed by glucose-6-phosphate isomerase: FORC2_0321.
alpha-D-Glucose 6-phosphate <=> D-Fructose 6-phosphate (R13199, EC 5.3.1.9). Catalysed by glucose-6-phosphate isomerase: FORC2_0321.
D-Glucose 1-phosphate <=> D-Glucose 6-phosphate (R08639, EC 5.4.2.2). Catalysed by phosphoglucomutase: FORC2_2951.
D-Glucose 6-phosphate <=> D-Glucose. ATP + D-Glucose <=> ADP + D-Glucose 6-phosphate (R00299, EC 2.7.1.2). Catalysed by glucokinase: FORC2_1245.
D-Glucose <=> D-Glucono-1,5-lactone. D-Glucose + Quinone <=> D-Glucono-1,5-lactone + Hydroquinone (R00305, EC 1.1.5.9). Catalysed by glucose dehydrogenase: FORC2_1100.
D-Gluconic acid <=> 6-Phospho-D-gluconate. ATP + D-Gluconic acid <=> ADP + 6-Phospho-D-gluconate (R01737, EC 2.7.1.12). Catalysed by gluconokinase: FORC2_0176, FORC2_1408.
D-Glucose 6-phosphate <=> D-Fructose 6-phosphate (R00771, EC 5.3.1.9). Catalysed by glucose-6-phosphate isomerase: FORC2_0321.
1D-myo-Inositol 3-phosphate <=> myo-Inositol. 1D-myo-Inositol 3-phosphate + H2O <=> myo-Inositol + Orthophosphate (R01187, EC 3.1.3.25). Catalysed by myo-inositol-1(or 4)-monophosphatase: FORC2_1066, FORC2_2076.
myo-Inositol <=> 2,4,6/3,5-Pentahydroxycyclohexanone. myo-Inositol + NAD+ <=> 2,4,6/3,5-Pentahydroxycyclohexanone + NADH + H+ (R01183, EC 1.1.1.18). Catalysed by myo-inositol 2-dehydrogenase / D-chiro-inositol 1-dehydrogenase: FORC2_0170.
Starch <=> D-Glucose 1-phosphate. Starch + Orthophosphate <=> Amylose + D-Glucose 1-phosphate (R02111, EC 2.4.1.1). Catalysed by glycogen phosphorylase: FORC2_0187, FORC2_0194; 4-alpha-glucanotransferase: FORC2_0195.
Starch <=> Maltose + Dextrin. Starch <=> Dextrin + Maltose (R02112, EC 3.2.1.1). Catalysed by alpha-amylase: FORC2_0015, FORC2_2474.
Maltodextrin <=> Maltose. Maltodextrin + H2O <=> Maltose (R11262, EC 3.2.1.1). Catalysed by alpha-amylase: FORC2_0015, FORC2_2474.
L-Homoserine <=> O-Succinyl-L-homoserine. Succinyl-CoA + L-Homoserine <=> CoA + O-Succinyl-L-homoserine (R01777, EC 2.3.1.46). Catalysed by homoserine O-succinyltransferase/O-acetyltransferase: FORC2_0311.
O-Succinyl-L-homoserine <=> Succinate + L-Cystathionine. O-Succinyl-L-homoserine + L-Cysteine <=> L-Cystathionine + Succinate (R03260, EC 2.5.1.48). Catalysed by cystathionine gamma-synthase: FORC2_3987.
Succinate <=> Succinyl-CoA. ATP + Succinate + CoA <=> ADP + Orthophosphate + Succinyl-CoA (R00405, EC 6.2.1.5). Catalysed by succinyl-CoA synthetase alpha subunit: FORC2_2921; succinyl-CoA synthetase beta subunit: FORC2_2922.
Succinate <=> Fumarate. Quinone + Succinate <=> Hydroquinone + Fumarate (R02164, EC 1.3.5.1). Catalysed by succinate dehydrogenase flavoprotein subunit: FORC2_2926; succinate dehydrogenase iron-sulfur subunit: FORC2_2925; succinate dehydrogenase cytochrome b subunit: FORC2_2928; succinate dehydrogenase membrane anchor subunit: FORC2_2927; succinate dehydrogenase flavoprotein subunit: FORC2_3720; succinate dehydrogenase iron-sulfur subunit: FORC2_3721; succinate dehydrogenase subunit C: FORC2_3722; succinate dehydrogenase subunit D: FORC2_3723.
L-Threonine <=> Glycine. L-Threonine <=> Glycine + Acetaldehyde (R00751, EC 4.1.2.48). Catalysed by threonine aldolase: FORC2_1536.
L-Threonine <=> 2-Oxobutanoate. L-Threonine <=> 2-Oxobutanoate + Ammonia (R00996, EC 4.3.1.19). Catalysed by threonine dehydratase: FORC2_0008, FORC2_3743, FORC2_3947.
Penicillin <=> Penicilloic acid. Penicillin + H2O <=> Penicilloic acid (R06363, EC 3.5.2.6). Catalysed by beta-lactamase class A: FORC2_2039.
Fe-coproporphyrin III <=> Coproporphyrin III. Fe-coproporphyrin III + 2 H+ <=> Coproporphyrin III + Fe2+ (R11329, EC 4.99.1.9). Catalysed by protoporphyrin/coproporphyrin ferrochelatase: FORC2_3050.
Aminofructose 6-phosphate <=> Iminoerythrose 4-phosphate. Aminofructose 6-phosphate + D-Ribose 5-phosphate <=> Iminoerythrose 4-phosphate + Sedoheptulose 7-phosphate (R06590, EC 2.2.1.1). Catalysed by transketolase: FORC2_0726, FORC2_3246, FORC2_3247.
AMP <=> ADP. ATP + AMP <=> 2 ADP (R00127, EC 2.7.4.3). Catalysed by adenylate kinase: FORC2_3051.
IMP <=> 1-(5'-Phosphoribosyl)-5-formamido-4-imidazolecarboxamide. IMP + H2O <=> 1-(5'-Phosphoribosyl)-5-formamido-4-imidazolecarboxamide (R01127, EC 3.5.4.10). Catalysed by phosphoribosylaminoimidazolecarboxamide formyltransferase / IMP cyclohydrolase: FORC2_3802.
IMP <=> Xanthosine 5'-phosphate. IMP + NAD+ + H2O <=> Xanthosine 5'-phosphate + NADH + H+ (R01130, EC 1.1.1.205). Catalysed by IMP dehydrogenase: FORC2_1096.
Xanthosine 5'-phosphate <=> Xanthine. Xanthosine 5'-phosphate + Diphosphate <=> Xanthine + 5-Phospho-alpha-D-ribose 1-diphosphate (R02142, EC 2.4.2.22, 2.4.2.8). Catalysed by hypoxanthine phosphoribosyltransferase: FORC2_3384; xanthine phosphoribosyltransferase: FORC2_3161.
Xanthosine 5'-phosphate <=> Xanthosine. Xanthosine 5'-phosphate + H2O <=> Xanthosine + Orthophosphate (R02719, EC 3.1.3.5). Catalysed by 5'-nucleotidase: FORC2_2966; 5'/3'-nucleotidase: FORC2_3327; 5'-nucleotidase / UDP-sugar diphosphatase: FORC2_3037.
Xanthosine <=> Xanthine. Xanthosine + Orthophosphate <=> Xanthine + alpha-D-Ribose 1-phosphate (R02297, EC 2.4.2.1). Catalysed by purine-nucleoside phosphorylase: FORC2_2683; purine-nucleoside phosphorylase: FORC2_3518; purine/pyrimidine-nucleoside phosphorylase: FORC2_3143.
L-Asparagine <=> L-Aspartate. ATP + L-Aspartate + Ammonia <=> AMP + Diphosphate + L-Asparagine (R00483, EC 6.3.1.1). Catalysed by aspartate--ammonia ligase: FORC2_4091.
L-Asparagine <=> L-Aspartate. L-Asparagine + H2O <=> L-Aspartate + Ammonia (R00485, EC 3.5.1.1). Catalysed by L-asparaginase: FORC2_1564, FORC2_1919.
Sulfate <=> Adenylyl sulfate. ATP + Sulfate <=> Diphosphate + Adenylyl sulfate (R00529, EC 2.7.7.4). Catalysed by sulfate adenylyltransferase subunit 1: FORC2_3337; sulfate adenylyltransferase subunit 2: FORC2_3338.
L-Asparagine <=> L-Aspartate. ATP + L-Aspartate + L-Glutamine + H2O <=> AMP + Diphosphate + L-Asparagine + L-Glutamate (R00578, EC 6.3.5.4). Catalysed by asparagine synthase (glutamine-hydrolysing): FORC2_2967.
N-Acetylornithine <=> L-Ornithine. N-Acetylornithine + H2O <=> Acetate + L-Ornithine (R00669, EC 3.5.1.16). Catalysed by acetylornithine deacetylase: FORC2_3983.
Ethanol <=> Acetaldehyde. Ethanol + NADP+ <=> Acetaldehyde + NADPH + H+ (R00746, EC 1.1.1.2). Catalysed by alcohol dehydrogenase (NADP+): FORC2_0495.
Ethanol <=> Acetaldehyde. Ethanol + NAD+ <=> Acetaldehyde + NADH + H+ (R00754, EC 1.1.1.1). Catalysed by S-(hydroxymethyl)glutathione dehydrogenase / alcohol dehydrogenase: FORC2_2801; acetaldehyde dehydrogenase / alcohol dehydrogenase: FORC2_1937.
5-Phosphoribosylamine <=> 5-Phospho-alpha-D-ribose 1-diphosphate. 5-Phosphoribosylamine + Diphosphate + L-Glutamate <=> L-Glutamine + 5-Phospho-alpha-D-ribose 1-diphosphate + H2O (R01072, EC 2.4.2.14). Catalysed by amidophosphoribosyltransferase: FORC2_1365.
L-Leucine <=> 4-Methyl-2-oxopentanoate. L-Leucine + 2-Oxoglutarate <=> 4-Methyl-2-oxopentanoate + L-Glutamate (R01090, EC 2.6.1.42). Catalysed by branched-chain amino acid aminotransferase: FORC2_3949.
Butanoyl-CoA <=> Crotonoyl-CoA. Butanoyl-CoA + NAD+ <=> Crotonoyl-CoA + NADH + H+ (R01171, EC 1.3.1.44). Catalysed by enoyl-[acyl-carrier protein] reductase / trans-2-enoyl-CoA reductase (NAD+): FORC2_4126.
alpha-D-Glucose <=> beta-D-Glucose (R01602, EC 5.1.3.3). Catalysed by aldose 1-epimerase: FORC2_2901.
beta-D-Glucose <=> beta-D-Glucose 6-phosphate. ATP + beta-D-Glucose <=> ADP + beta-D-Glucose 6-phosphate (R01600, EC 2.7.1.2). Catalysed by glucokinase: FORC2_1245.
Apo-[acyl-carrier protein] <=> Acyl-carrier protein. CoA + Apo-[acyl-carrier protein] <=> Adenosine 3',5'-bisphosphate + Acyl-carrier protein (R01625, EC 2.7.8.7). Catalysed by holo-[acyl-carrier protein] synthase: FORC2_1037; enterobactin synthetase component D / holo-[acyl-carrier protein] synthase: FORC2_2602.
alpha-D-Glucose <=> alpha-D-Glucose 6-phosphate. ATP + alpha-D-Glucose <=> ADP + alpha-D-Glucose 6-phosphate (R01786, EC 2.7.1.2). Catalysed by glucokinase: FORC2_1245.
(S)-3-Hydroxybutanoyl-CoA <=> Acetoacetyl-CoA. (S)-3-Hydroxybutanoyl-CoA + NAD+ <=> Acetoacetyl-CoA + NADH + H+ (R01975, EC 1.1.1.35). Catalysed by 3-hydroxyacyl-CoA dehydrogenase / enoyl-CoA hydratase / 3-hydroxybutyryl-CoA epimerase: FORC2_1327; 3-hydroxyacyl-CoA dehydrogenase / enoyl-CoA hydratase / 3-hydroxybutyryl-CoA epimerase / enoyl-CoA isomerase: FORC2_3835.
N-Acetylornithine <=> N-Acetyl-L-glutamate 5-semialdehyde. N-Acetylornithine + 2-Oxoglutarate <=> N-Acetyl-L-glutamate 5-semialdehyde + L-Glutamate (R02283, EC 2.6.1.11). Catalysed by acetylornithine/N-succinyldiaminopimelate aminotransferase: FORC2_0237.
(S)-3-Hydroxybutanoyl-CoA <=> Crotonoyl-CoA. (S)-3-Hydroxybutanoyl-CoA <=> Crotonoyl-CoA + H2O (R03026, EC 4.2.1.17). Catalysed by 3-hydroxyacyl-CoA dehydrogenase / enoyl-CoA hydratase / 3-hydroxybutyryl-CoA epimerase: FORC2_1327; 3-hydroxyacyl-CoA dehydrogenase / enoyl-CoA hydratase / 3-hydroxybutyryl-CoA epimerase / enoyl-CoA isomerase: FORC2_3835.
5-Phosphoribosylamine <=> 5'-Phosphoribosylglycinamide. ATP + 5-Phosphoribosylamine + Glycine <=> ADP + Orthophosphate + 5'-Phosphoribosylglycinamide (R04144, EC 6.3.4.13). Catalysed by phosphoribosylamine---glycine ligase: FORC2_3803.
5'-Phosphoribosylglycinamide <=> 5'-Phosphoribosyl-N-formylglycinamide. 10-Formyltetrahydrofolate + 5'-Phosphoribosylglycinamide <=> Tetrahydrofolate + 5'-Phosphoribosyl-N-formylglycinamide (R04325, EC 2.1.2.2). Catalysed by phosphoribosylglycinamide formyltransferase 1: FORC2_1138.
5'-Phosphoribosyl-N-formylglycinamide <=> 2-(Formamido)-N1-(5'-phosphoribosyl)acetamidine. ATP + 5'-Phosphoribosyl-N-formylglycinamide + L-Glutamine + H2O <=> ADP + Orthophosphate + 2-(Formamido)-N1-(5'-phosphoribosyl)acetamidine + L-Glutamate (R04463, EC 6.3.5.3). Catalysed by phosphoribosylformylglycinamidine synthase: FORC2_1047.
2-(Formamido)-N1-(5'-phosphoribosyl)acetamidine <=> Aminoimidazole ribotide. ATP + 2-(Formamido)-N1-(5'-phosphoribosyl)acetamidine <=> ADP + Orthophosphate + Aminoimidazole ribotide (R04208, EC 6.3.3.1). Catalysed by phosphoribosylformylglycinamidine cyclo-ligase: FORC2_1139.
Aminoimidazole ribotide <=> 5-Carboxyamino-1-(5-phospho-D-ribosyl)imidazole. ATP + Aminoimidazole ribotide + HCO3- <=> ADP + Orthophosphate + 5-Carboxyamino-1-(5-phospho-D-ribosyl)imidazole (R07404, EC 6.3.4.18). Catalysed by 5-(carboxyamino)imidazole ribonucleotide synthase: FORC2_3025.
5-Carboxyamino-1-(5-phospho-D-ribosyl)imidazole <=> 1-(5-Phospho-D-ribosyl)-5-amino-4-imidazolecarboxylate (R07405, EC 5.4.99.18). Catalysed by 5-(carboxyamino)imidazole ribonucleotide mutase: FORC2_3024.
1-(5-Phospho-D-ribosyl)-5-amino-4-imidazolecarboxylate <=> 1-(5'-Phosphoribosyl)-5-amino-4-(N-succinocarboxamide)-imidazole. ATP + 1-(5-Phospho-D-ribosyl)-5-amino-4-imidazolecarboxylate + L-Aspartate <=> ADP + Orthophosphate + 1-(5'-Phosphoribosyl)-5-amino-4-(N-succinocarboxamide)-imidazole (R04591, EC 6.3.2.6). Catalysed by phosphoribosylaminoimidazole-succinocarboxamide synthase: FORC2_1150.
1-(5'-Phosphoribosyl)-5-amino-4-(N-succinocarboxamide)-imidazole <=> 1-(5'-Phosphoribosyl)-5-amino-4-imidazolecarboxamide. 1-(5'-Phosphoribosyl)-5-amino-4-(N-succinocarboxamide)-imidazole <=> Fumarate + 1-(5'-Phosphoribosyl)-5-amino-4-imidazolecarboxamide (R04559, EC 4.3.2.2). Catalysed by adenylosuccinate lyase: FORC2_1697.
1-(5'-Phosphoribosyl)-5-amino-4-imidazolecarboxamide <=> 1-(5'-Phosphoribosyl)-5-formamido-4-imidazolecarboxamide. 10-Formyltetrahydrofolate + 1-(5'-Phosphoribosyl)-5-amino-4-imidazolecarboxamide <=> Tetrahydrofolate + 1-(5'-Phosphoribosyl)-5-formamido-4-imidazolecarboxamide (R04560, EC 2.1.2.3). Catalysed by phosphoribosylaminoimidazolecarboxamide formyltransferase / IMP cyclohydrolase: FORC2_3802.
5'-Phosphoribosylglycinamide <=> 5'-Phosphoribosyl-N-formylglycinamide. Formate + ATP + 5'-Phosphoribosylglycinamide <=> ADP + Orthophosphate + 5'-Phosphoribosyl-N-formylglycinamide (R06974, EC 6.3.1.21). Catalysed by phosphoribosylglycinamide formyltransferase 2: FORC2_1774.
(2S,3S)-3-Hydroxy-2-methylbutanoyl-CoA <=> 2-Methylacetoacetyl-CoA. (2S,3S)-3-Hydroxy-2-methylbutanoyl-CoA + NAD+ <=> 2-Methylacetoacetyl-CoA + NADH + H+ (R04203, EC 1.1.1.35). Catalysed by 3-hydroxyacyl-CoA dehydrogenase / enoyl-CoA hydratase / 3-hydroxybutyryl-CoA epimerase: FORC2_1327; 3-hydroxyacyl-CoA dehydrogenase / enoyl-CoA hydratase / 3-hydroxybutyryl-CoA epimerase / enoyl-CoA isomerase: FORC2_3835.
(2S,3S)-3-Hydroxy-2-methylbutanoyl-CoA <=> 2-Methylbut-2-enoyl-CoA. (2S,3S)-3-Hydroxy-2-methylbutanoyl-CoA <=> 2-Methylbut-2-enoyl-CoA + H2O (R04204, EC 4.2.1.17). Catalysed by 3-hydroxyacyl-CoA dehydrogenase / enoyl-CoA hydratase / 3-hydroxybutyryl-CoA epimerase: FORC2_1327; 3-hydroxyacyl-CoA dehydrogenase / enoyl-CoA hydratase / 3-hydroxybutyryl-CoA epimerase / enoyl-CoA isomerase: FORC2_3835.
2-Octaprenyl-6-methoxy-1,4-benzoquinone <=> 2-Octaprenyl-3-methyl-6-methoxy-1,4-benzoquinone. 2-Octaprenyl-6-methoxy-1,4-benzoquinone + S-Adenosyl-L-methionine <=> 2-Octaprenyl-3-methyl-6-methoxy-1,4-benzoquinone + S-Adenosyl-L-homocysteine (R04990). Catalysed by demethylmenaquinone methyltransferase / 2-methoxy-6-polyprenyl-1,4-benzoquinol methylase: FORC2_3847.
2-Octaprenyl-3-methyl-5-hydroxy-6-methoxy-1,4-benzoquinone <=> Ubiquinone-8. 2-Octaprenyl-3-methyl-5-hydroxy-6-methoxy-1,4-benzoquinone + S-Adenosyl-L-methionine <=> Ubiquinone-8 + S-Adenosyl-L-homocysteine (R05614, EC 2.1.1.64). Catalysed by 2-polyprenyl-6-hydroxyphenyl methylase / 3-demethylubiquinone-9 3-methyltransferase: FORC2_1432.
Links Sinigrin and Sinigrin-6-phosphate. Sinigrin + Protein N(pi)-phospho-L-histidine <=> Sinigrin-6-phosphate + Protein histidine (R13791, EC 2.7.1.-). Catalysed by beta-glucoside PTS system EIICBA component: FORC2_1255, FORC2_1453, FORC2_2126.
UDP-glucose <=> D-Glucose 1-phosphate. UTP + D-Glucose 1-phosphate <=> Diphosphate + UDP-glucose (R00289, EC 2.7.7.9). Catalysed by UTP--glucose-1-phosphate uridylyltransferase: FORC2_2757, FORC2_2758.
D-Fructose <=> D-Fructose 6-phosphate. ATP + D-Fructose <=> ADP + D-Fructose 6-phosphate (R00760, EC 2.7.1.4). Catalysed by fructokinase: FORC2_0069, FORC2_3141, FORC2_3536.
Sucrose <=> D-Fructose. Sucrose + H2O <=> D-Fructose + D-Glucose (R00801, EC 3.2.1.20, 3.2.1.26). Catalysed by alpha-glucosidase: FORC2_0794, FORC2_3133; beta-fructofuranosidase: FORC2_1707, FORC2_3539.
Enzyme N6-(dihydrolipoyl)lysine + NAD+ <=> Enzyme N6-(lipoyl)lysine + NADH + H+ (R07618, EC 1.8.1.4). Catalysed by dihydrolipoyl dehydrogenase: FORC2_3400, FORC2_3971.
Sinigrin-6-phosphate + H2O <=> Allyl isothiocyanate + Sulfate + D-Glucose 6-phosphate (R13792, EC 3.2.1.86). Catalysed by 6-phospho-beta-glucosidase: FORC2_0076, FORC2_0970, FORC2_1256, FORC2_1277, FORC2_1342, FORC2_1454, FORC2_2125.

Other genes on the map
FORC2_0191: thiosulfate sulfurtransferase [K02439; EC 2.8.1.1]
FORC2_1664: phosphate acyltransferase [K03621; EC 2.3.1.274]
FORC2_0712: carbon-nitrogen hydrolase [K12251; EC 3.5.1.53]
FORC2_3636: SCP-2 sterol transfer family protein [K24843]

Name of this pathway: Biosynthesis of secondary metabolites - Yersinia enterocolitica FORC_002
KEGG pathway yef01110

Modules complete in this genome
Valine/isoleucine biosynthesis, pyruvate => valine / 2-oxobutanoate => isoleucine (M00019)
Cysteine biosynthesis, serine => cysteine (M00021)
Shikimate pathway, phosphoenolpyruvate + erythrose-4P => chorismate (M00022)
Tryptophan biosynthesis, chorismate => tryptophan (M00023)
Phenylalanine biosynthesis, chorismate => phenylpyruvate => phenylalanine (M00024)
Riboflavin biosynthesis, plants and bacteria, GTP => riboflavin/FMN/FAD (M00125)
Histidine biosynthesis, PRPP => histidine (M00026)
Glyoxylate cycle (M00012)
Menaquinone biosynthesis, chorismate (+ polyprenyl-PP) => menaquinol (M00116)
Ubiquinone biosynthesis, prokaryotes, chorismate (+ polyprenyl-PP) => ubiquinol (M00117)
Pantothenate biosynthesis, valine/L-aspartate => pantothenate (M00119)
Threonine biosynthesis, aspartate => homoserine => threonine (M00018)
Heme biosynthesis, plants and bacteria, glutamate => heme (M00121)
Leucine biosynthesis, 2-oxoisovalerate => 2-oxoisocaproate (M00432)
Siroheme biosynthesis, glutamyl-tRNA => siroheme (M00846)
dTDP-L-Rha biosynthesis, Glc-1P => dTDP-L-Rha (M00793)
Ubiquinone biosynthesis, O2-independent, prokaryotes, chorismate (+ polyprenyl-PP) => ubiquinol (M00989)
